One subsystem of AGORA2 Escherichia coli 179550, a genome-scale metabolic model of Escherichia coli 179550, version 2.01: 18 reactions and 29 genes.

- 3,4-Dihydroxymandelaldehyde + H+ + NADH <=> 3,4-Dihydroxyphenylethyleneglycol + NAD+ in the cytosol. 3, 4-Dihydroxyphenylethyleneglycol:NAD+ Oxidoreductase (EC 1.1.1.1), encoded by EC179550_RS10490 or EC179550_RS21775 or EC179550_RS03960 or WP_000737340.1 or EC179550_RS25340 or WP_001349988.1 or EC179550_RS09315.
- 3-Hydroxyphenylacetate + H+ + NADH + O2 => (3,4-dihydroxyphenyl)acetate + H2O + NAD+ in the cytosol. 3-Hydroxyphenylacetate,NADH:oxygen oxidoreductase (3-hydroxylating) (EC 1.14.13.3), encoded by EC179550_RS25875.
- (3,4-dihydroxyphenyl)acetate + O2 => 5-Carboxymethyl-2-hydroxymuconate semialdehyde + H+ in the cytosol. 3,4-dihydroxyphenylacetate 2,3-dioxygenase (EC 1.13.11.15), encoded by (WP_000516990.1 or EC179550_RS25910) or (WP_000516990.1 or EC179550_RS25910).
- 5-Carboxymethyl-2-hydroxymuconate semialdehyde + H2O + NAD+ => 5-Carboxymethyl-2-hydroxymuconate + 2 H+ + NADH in the cytosol. 4 carboxy 2 hydroxymuconate 6 semialdehyde dehydrogenase (EC 1.1.1.312), encoded by WP_001388845.1 or EC179550_RS25915.
- 5-Carboxymethyl-2-hydroxymuconate <=> 5-Carboxy-2-oxohept-3-enedioate in the cytosol. 5 carboxymethyl 2 hydroxymuconate delta isomerase (EC 5.3.3.10), encoded by EC179550_RS25905.
- 5-Carboxy-2-oxohept-3-enedioate + H+ => 2-Hydroxyhepta-2-4-dienedioate + CO2 in the cytosol. 5 carboxy 2 oxohept 3 enedioate decarboxylation (EC 4.1.1.68), encoded by EC179550_RS25920.
- 2-Hydroxyhepta-2-4-dienedioate <=> 2-Oxohept-3-ene-1,7-dioate in the cytosol. 2-hydroxyhepta-2,4-diene-1,7-dioate isomerase (EC 4.1.1.68), encoded by WP_000679092.1 or EC179550_RS25920.
- 2-Oxohept-3-ene-1,7-dioate + H2O => 2,4-Dihydroxyhept-2-enedioate in the cytosol. 2-oxo-hept-3-ene-1,7-dioate hydratase (EC 4.2.1.-), encoded by EC179550_RS25900 or WP_000459750.1.
- 2,4-Dihydroxyhept-2-enedioate => Pyruvate + Succinic semialdehyde in the cytosol. 2,4-dihydroxyhept-2-ene-1,7-dioic acid aldolase (EC 4.1.2.52), encoded by EC179550_RS25895.
- 4-hydroxyphenylacetate + H+ + NADH + O2 => (3,4-dihydroxyphenyl)acetate + H2O + NAD+ in the cytosol. 4-hydroxyphenylacetate,nadh[c]:oxygen oxidoreductase (3-hydroxylating) (EC 1.14.13.3), encoded by EC179550_RS25875.
- L-Arogenate + NAD+ <=> CO2 + NADH + L-tyrosine in the cytosol. Arogenate dehydrogenase (NAD+) (EC 1.3.1.43), encoded by 1116109.3.3033_10_23.peg.
- S-Adenosyl-L-methionine + NADPH + L-tyrosine <=> 5-Deoxyadenosine + H+ + Iminoglycine + L-methionine + NADP+ + p-Cresol in the cytosol. 2-iminoacetate synthase, encoded by 1116109.3.4520.peg.
- 2-Oxoglutarate + L-tyrosine <=> 3-(4-hydroxyphenyl)pyruvate + L-glutamate in the cytosol. Tyrosine Transaminase (EC 2.6.1.1, 2.6.1.5, 2.6.1.57, 2.6.1.9), encoded by 1116109.3.1309_21.peg or 1116109.3.2453_20.peg or 1116109.3.4587_16.peg or 1116109.3.4894_21.peg.
- 3-(4-hydroxyphenyl)pyruvate + O2 => CO2 + homogentisate in the cytosol. 4-Hydroxyphenylpyruvate:Oxygen Oxidoreductase (EC 1.13.11.27), encoded by EC179550_RS25045 or EC179550_RS25045.
- Maleylpyruvate <=> 3-Fumarylpyruvate in the cytosol. 3-Maleylpyruvate cis-trans-isomerase, encoded by WP_001387357.1 or WP_000861334.1.
- NAD+ + Prephenate => 3-(4-hydroxyphenyl)pyruvate + CO2 + NADH in the cytosol. prephenate dehydrogenase (EC 1.3.1.12), encoded by 1116109.3.3033_10_23.peg.
- NADP+ + Prephenate => 3-(4-hydroxyphenyl)pyruvate + CO2 + NADPH in the cytosol. PrephenateNADP+ oxidoreductase(decarboxylating) (EC 1.3.1.13), encoded by EC179550_RS16130.
- H2O + O2 + Tyramine => (4-hydroxyphenyl)acetaldehyde + Hydrogen peroxide + Ammonium in the cytosol. Tyramine:Oxygen Oxidoreductase (Deaminating) (Flavin-Containing) (Cytosol) (EC 1.4.3.21, 1.4.3.4, 1.4.9.2, 1.4.99.4), encoded by EC179550_RS10045.

Genes: 1116109.3.4520.peg, EC179550_RS10490, EC179550_RS21775, EC179550_RS03960, WP_000737340.1, EC179550_RS25340, WP_001349988.1, EC179550_RS09315, EC179550_RS25045, EC179550_RS25875, WP_001388845.1, EC179550_RS25915, EC179550_RS25920, EC179550_RS25905, EC179550_RS25895, WP_000516990.1, EC179550_RS25910, WP_000679092.1, 1116109.3.3033_10_23.peg, WP_001387357.1, WP_000861334.1, EC179550_RS25900, WP_000459750.1, EC179550_RS16130, EC179550_RS10045, 1116109.3.1309_21.peg, 1116109.3.2453_20.peg, 1116109.3.4587_16.peg, 1116109.3.4894_21.peg

Subsystem: Tyrosine metabolism